Lactobacillus brevis strain BDGP6 (Tjmoutinho/Lactobacillus): Riboflavin metabolism
Organism: Levilactobacillus brevis
8 reactions and 6 genes.
The model file names no subsystems; reactions are grouped by the subsystem or pathway that their identifiers have in BiGG, VMH, KEGG or MetaCyc, so a group may be only a fragment of its pathway.

- D-Ribulose5-phosphate → Formate + H+ + 3-4-dihydroxy-2-butanone4-phosphate in the cytosol. D-ribulose 5-phosphate formate-lyase (L-3,4-dihydroxybutan-2-one 4-phosphate-forming) (EC 4.1.99.12), encoded by 1580_._171_._peg_._2706 and 1580_._171_._peg_._2706.
- 4--1-D-Ribitylamino-5-aminouracil + 3-4-dihydroxy-2-butanone4-phosphate ⇌ 2 H2O + Phosphate + H+ + 6-7-Dimethyl-8--1-D-ribityllumazine in the cytosol. 5-amino-6-(D-ribitylamino)uracil butanedionetransferase (EC 2.5.1.78), encoded by 1580_._171_._peg_._2707.
- H+ + 2 6-7-Dimethyl-8--1-D-ribityllumazine → Riboflavin + 4--1-D-Ribitylamino-5-aminouracil in the cytosol. 6,7-Dimethyl-8-(1-D-ribityl)lumazine:6,7-dimethyl-8-(1-D-ribityl)lumazine 2,3-butanediyltransferase (EC 2.5.1.9), encoded by 1580_._171_._peg_._2705.
- ATP + Riboflavin ⇌ ADP + FMN + H+ in the cytosol. ATP:riboflavin 5'-phosphotransferase (EC 2.7.1.26), encoded by 1580_._171_._peg_._260 and 1580_._171_._peg_._260.
- ATP + FMN → PPi + FAD in the cytosol. ATP:FMN adenylyltransferase (EC 2.7.7.2), encoded by 1580_._171_._peg_._260 and 1580_._171_._peg_._260.
- 3 H2O + GTP → PPi + Formate + 3 H+ + 2,5-Diamino-6-(5'-phosphoribosylamino)-4-pyrimidineone in the cytosol. GTP 7,8-8,9-dihydrolase (diphosphate-forming) (EC 3.5.4.25), encoded by 1580_._171_._peg_._2706.
- H2O + H+ + 2,5-Diamino-6-(5'-phosphoribosylamino)-4-pyrimidineone → NH3 + 5-Amino-6--5-phosphoribosylaminouracil in the cytosol. 2,5-Diamino-6-hydroxy-4-(5-phosphoribosylamino)-pyrimidine 2-aminohydrolase (EC 3.5.4.26), encoded by (1580_._171_._peg_._2704 and 1580_._171_._peg_._2704) or 1580_._171_._peg_._709.
- NADP + 5-Amino-6--5-phosphoribitylaminouracil ⇌ NADPH + H+ + 5-Amino-6--5-phosphoribosylaminouracil in the cytosol. 5-amino-6-(5-phosphoribitylamino)uracil:NADP+ 1'-oxidoreductase (EC 1.1.1.193), encoded by 1580_._171_._peg_._2704 or 1580_._171_._peg_._2704.

Genes: 1580_._171_._peg_._2706, 1580_._171_._peg_._260, 1580_._171_._peg_._2707, 1580_._171_._peg_._2705, 1580_._171_._peg_._2704, 1580_._171_._peg_._709